Lactobacillus johnsonii strain BS15 (Tjmoutinho/Lactobacillus): Fructose and mannose metabolism
Organism: Lactobacillus johnsonii
6 reactions and 8 genes.
The model file names no subsystems; reactions are grouped by the subsystem or pathway that their identifiers have in BiGG, VMH, KEGG or MetaCyc, so a group may be only a fragment of its pathway.

reaction | equation | compartment | EC | gene rule | PMID
rxn02262_c: ATP:6-deoxy-L-galactose 1-phosphotransferase | ATP + L-Fucose <-> ADP + H+ + L-Fucose 1-phosphate | cytosol | 2.7.1.52 | 33959_._180_._peg_._1092 | -
rxn00627_c: ATP:D-fructose 1-phosphotransferase | ATP + D-Fructose <-> ADP + H+ + D-fructose-1-phosphate | cytosol | 2.7.1.3 | 33959_._180_._peg_._1017 | -
rxn01492_c: ATP:D-fructose-1-phosphate 6-phosphotransferase | ATP + D-fructose-1-phosphate <-> ADP + H+ + D-fructose-1,6-bisphosphate | cytosol | 2.7.1.56 | (33959_._180_._peg_._1092 and 33959_._180_._peg_._1466) or (33959_._180_._peg_._1074 or 33959_._180_._peg_._725) | -
rxn01870_c: D-Fructose 1-phosphate D-glyceraldehyde-3-phosphate-lyase | D-fructose-1-phosphate <-> Glycerone-phosphate + D-Glyceraldehyde | cytosol | 4.1.2.13 | 33959_._180_._peg_._1862 | -
rxn01621_c: L-Rhamnulose-1-phosphate lactaldehyde-lyase | L-Rhamnulose 1-phosphate <-> Glycerone-phosphate + L-Lactaldehyde | cytosol | 4.1.2.19 | 33959_._180_._peg_._1989 | -
rxn00780_c: ATP:D-glyceraldehyde 3-phosphotransferase | ATP + D-Glyceraldehyde <-> ADP + H+ + Glyceraldehyde3-phosphate | cytosol | 2.7.1.28 | 33959_._180_._peg_._261 | -

Genes: 33959_._180_._peg_._261, 33959_._180_._peg_._1092, 33959_._180_._peg_._1466, 33959_._180_._peg_._1074, 33959_._180_._peg_._725, 33959_._180_._peg_._1017, 33959_._180_._peg_._1862, 33959_._180_._peg_._1989